Path2Models BMID000000141518: Tetracycline biosynthesis
Organism: Paenibacillus mucilaginosus (strain KNP414)
1 reaction and 4 genes.
The model assigns no subsystems; reactions are grouped by the KEGG pathway of their KEGG reaction, so a group may be only a fragment of its pathway. Arrows are two-way because the pipeline did not curate directions.

- H(+) + malonyl-CoA(5-) + ADP + phosphate <-> acetyl-CoA(4-) + ATP + bicarbonate in the intracellular. Acetyl-CoA:carbon-dioxide ligase (ADP-forming) (EC 6.4.1.2), encoded by KNP414_01275 or KNP414_01276 or KNP414_02671 or KNP414_02672.